Sterol Biosynthesis in Saccharomyces cerevisiae S288C
Subsystem of AL1 (cdanielmachado/yeast_36_strains), a genome-scale metabolic model of Saccharomyces cerevisiae S288C. It holds 7 reactions and 5 genes.
The model file names no subsystems; reactions are grouped by the subsystem or pathway that their identifiers have in BiGG, VMH, KEGG or MetaCyc, so a group may be only a fragment of its pathway.

1. Hydroxymethylglutaryl CoA reductase (HMGCOAR), EC 1.1.1.34
   CoA + R Mevalonate + 2 NADP+ ⇌ 2 H+ + Hydroxymethylglutaryl CoA + 2 NADPH  (cytosol)
   Genes: HMG2 or HMG1

2. Mevalonate kinase  atp (MEVK1), EC 2.7.1.36
   ATP + R Mevalonate → R 5 Phosphomevalonate + ADP + H+  (cytosol)
   Genes: ERG12

3. Phosphomevalonate kinase (PMEVK), EC 2.7.4.2
   R 5 Phosphomevalonate + ATP → R 5 Diphosphomevalonate + ADP  (cytosol)
   Genes: ERG8

4. Diphosphomevalonate decarboxylase (DPMVD), EC 4.1.1.33
   R 5 Diphosphomevalonate + ATP → ADP + CO2 + Isopentenyl diphosphate + Phosphate  (cytosol)
   Genes: MVD1

5. Mevalonate kinase  ctp (MEVK2), EC 2.7.1.36
   CTP + R Mevalonate → R 5 Phosphomevalonate + CDP + H+  (cytosol)
   Genes: ERG12

6. Mevalonate kinase  gtp (MEVK3), EC 2.7.1.36
   GTP + R Mevalonate → R 5 Phosphomevalonate + GDP + H+  (cytosol)
   Genes: ERG12

7. Mevalonate kinase  utp (MEVK4), EC 2.7.1.36
   R Mevalonate + UTP → R 5 Phosphomevalonate + H+ + UDP  (cytosol)
   Genes: ERG12

Genes: MVD1, HMG2, HMG1, ERG12, ERG8